CoA synthesis in Enterococcus faecium HF50106
Subsystem of AGORA2 Enterococcus faecium HF50106, a genome-scale metabolic model of Enterococcus faecium HF50106, version 2.01. It holds 9 reactions and 10 genes.

1. acyl-carrier protein synthase (ACPS1), EC 2.7.8.7
   apoprotein + Coenzyme A -> acyl carrier protein + proton + adenosine 3,5-bismonophosphate(4-)  (cytosol)
   Genes: SS1_RS04185
   MetaNetX MNXR81542

2. 2-dehydropantoate 2-reductase (DPR), EC 1.1.1.169
   2-Dehydropantoate + proton + Nicotinamide adenine dinucleotide phosphate - reduced -> Nicotinamide adenine dinucleotide phosphate + (R)-Pantoate  (cytosol)
   Genes: 1157482.3.1068.peg or 1157482.3.2398.peg

3. Pantothenate Kinase (PNTK), EC 2.7.1.33
   ATP + (R)-Pantothenate -> D-4-Phosphopantothenate + ADP + proton  (cytosol)
   Genes: 1157482.3.45_7.peg
   Rhea 16376; KEGG R03018; MetaNetX MNXR103050

4. Phosphopantothenate-Cysteine Ligase (PPNCL3), EC 6.3.2.-, 6.3.2.5
   D-4-Phosphopantothenate + ATP + L-cysteine -> N-((R)-4-Phosphopantothenoyl)-L-cysteine + AMP + proton + Diphosphate  (cytosol)
   Genes: SS1_RS11345 or SS1_RS11340
   Rhea 25159; KEGG R04230; MetaNetX MNXR103120

5. Phosphopantothenoylcysteine Decarboxylase (PPCDC), EC 4.1.1.36
   N-((R)-4-Phosphopantothenoyl)-L-cysteine + proton -> Carbon dioxide + Pantetheine 4-phosphate  (cytosol)
   Genes: 1157482.3.2357.peg
   Rhea 16796; KEGG R03269; MetaNetX MNXR103098

6. Phosphopantetheine Adenylyltransferase (Ec 2.7.7.3) (PTPAT)
   ATP + proton + Pantetheine 4-phosphate -> Dephospho-CoA + Diphosphate  (cytosol)
   Genes: 1157482.3.1636_15.peg
   MetaNetX MNXR4514

7. Dephospho Coenzyme A Kinase (DPCOAK), EC 2.7.1.24
   ATP + Dephospho-CoA -> ADP + Coenzyme A + proton  (cytosol)
   Genes: 1157482.3.1302_12.peg
   Rhea 18248; KEGG R00130; MetaNetX MNXR97762

8. ATP:Pantothenate 4-Phosphotransferase (r0578), EC 2.7.1.33
   ATP + pantetheine <-> ADP + proton + Pantetheine 4-phosphate  (cytosol)
   Genes: 1157482.3.45_7.peg
   MetaNetX MNXR5843

9. (R)-4-Phosphopantothenate:L-Cysteine Ligase Ec:6.3.2.5 (r0671)
   D-4-Phosphopantothenate + CTP + L-cysteine -> N-((R)-4-Phosphopantothenoyl)-L-cysteine + CMP + proton + Diphosphate  (cytosol)
   Genes: 1157482.3.2356.peg
   MetaNetX MNXR4400